Reactions with no subsystem in Yarrowia lipolytica (part 4 of 5)
Subsystem of v4.1.2 (Halion1/dFBA-Y.lipo), a genome-scale metabolic model of Yarrowia lipolytica. It holds 692 reactions and 183 genes.

412. M(IP)2C transport
   inositol phosphomannosylinositol phosphoceramide D (C24) [Golgi] <-> inositol phosphomannosylinositol phosphoceramide D (C24) [endoplasmic reticulum]
   Note: Modeling reaction required for intercellular transport, gene unknown

413. M(IP)2C transport
   inositol phosphomannosylinositol phosphoceramide A (C26) [Golgi] <-> inositol phosphomannosylinositol phosphoceramide A (C26) [endoplasmic reticulum]
   Note: Modeling reaction required for intercellular transport, gene unknown

414. M(IP)2C transport
   inositol phosphomannosylinositol phosphoceramide B (C26) [Golgi] <-> inositol phosphomannosylinositol phosphoceramide B (C26) [endoplasmic reticulum]
   Note: Modeling reaction required for intercellular transport, gene unknown

415. M(IP)2C transport
   inositol phosphomannosylinositol phosphoceramide B' (C26) [Golgi] <-> inositol phosphomannosylinositol phosphoceramide B' (C26) [endoplasmic reticulum]
   Note: Modeling reaction required for intercellular transport, gene unknown

416. M(IP)2C transport
   inositol phosphomannosylinositol phosphoceramide C (C26) [Golgi] <-> inositol phosphomannosylinositol phosphoceramide C (C26) [endoplasmic reticulum]
   Note: Modeling reaction required for intercellular transport, gene unknown

417. M(IP)2C transport
   inositol phosphomannosylinositol phosphoceramide D (C26) [Golgi] <-> inositol phosphomannosylinositol phosphoceramide D (C26) [endoplasmic reticulum]
   Note: Modeling reaction required for intercellular transport, gene unknown

418. mannan transport
   mannan [cytoplasm] <-> mannan [endoplasmic reticulum]
   Note: Modeling reaction required for intercellular transport, gene unknown

419. methionine transport
   L-methionine [mitochondrion] -> L-methionine [cytoplasm]
   Note: Modeling reaction required for intercellular transport, gene unknown

420. MIPC transport
   mannosylinositol phosphorylceramide A (C24) [Golgi] <-> mannosylinositol phosphorylceramide A (C24) [endoplasmic reticulum]
   Note: Modeling reaction required for intercellular transport, gene unknown

421. MIPC transport
   mannosylinositol phosphorylceramide B (C24) [Golgi] <-> mannosylinositol phosphorylceramide B (C24) [endoplasmic reticulum]
   Note: Modeling reaction required for intercellular transport, gene unknown

422. MIPC transport
   mannosylinositol phosphorylceramide B' (C24) [Golgi] <-> mannosylinositol phosphorylceramide B' (C24) [endoplasmic reticulum]
   Note: Modeling reaction required for intercellular transport, gene unknown

423. MIPC transport
   mannosylinositol phosphorylceramide C (C24) [Golgi] <-> mannosylinositol phosphorylceramide C (C24) [endoplasmic reticulum]
   Note: Modeling reaction required for intercellular transport, gene unknown

424. MIPC transport
   mannosylinositol phosphorylceramide D (C24) [Golgi] <-> mannosylinositol phosphorylceramide D (C24) [endoplasmic reticulum]
   Note: Modeling reaction required for intercellular transport, gene unknown

425. MIPC transport
   mannosylinositol phosphorylceramide A (C26) [Golgi] <-> mannosylinositol phosphorylceramide A (C26) [endoplasmic reticulum]
   Note: Modeling reaction required for intercellular transport, gene unknown

426. MIPC transport
   mannosylinositol phosphorylceramide B (C26) [Golgi] <-> mannosylinositol phosphorylceramide B (C26) [endoplasmic reticulum]
   Note: Modeling reaction required for intercellular transport, gene unknown

427. MIPC transport
   mannosylinositol phosphorylceramide B' (C26) [Golgi] <-> mannosylinositol phosphorylceramide B' (C26) [endoplasmic reticulum]
   Note: Modeling reaction required for intercellular transport, gene unknown

428. MIPC transport
   mannosylinositol phosphorylceramide C (C26) [Golgi] <-> mannosylinositol phosphorylceramide C (C26) [endoplasmic reticulum]
   Note: Modeling reaction required for intercellular transport, gene unknown

429. MIPC transport
   mannosylinositol phosphorylceramide D (C26) [Golgi] <-> mannosylinositol phosphorylceramide D (C26) [endoplasmic reticulum]
   Note: Modeling reaction required for intercellular transport, gene unknown

430. NADPH transport
   NADPH [cytoplasm] <-> NADPH [endoplasmic reticulum]
   Note: Modeling reaction required for intercellular transport, gene unknown

431. NH3 transport
   ammonium [cytoplasm] <-> ammonium [mitochondrion]
   Note: Modeling reaction required for intercellular transport, gene unknown

432. nicotinamide diffusion
   nicotinamide [cytoplasm] <-> nicotinamide [nucleus]
   Note: Modeling reaction required for intercellular transport, gene unknown

433. NMN transport
   NMN [extracellular] -> NMN [cytoplasm]
   Note: Modeling reaction required for intercellular transport, gene unknown

434. NMN transport
   NMN [cytoplasm] <-> NMN [nucleus]
   Note: Modeling reaction required for intercellular transport, gene unknown

435. NMN transport
   NMN [cytoplasm] <-> NMN [peroxisome]
   Note: Modeling reaction required for intercellular transport, gene unknown

436. O2 transport
   oxygen [cytoplasm] <-> oxygen [endoplasmic reticulum]
   Note: Modeling reaction required for intercellular transport, gene unknown

437. O2 transport
   oxygen [cytoplasm] <-> oxygen [mitochondrion]
   Note: Modeling reaction required for intercellular transport, gene unknown

438. O2 transport
   oxygen [extracellular] <-> oxygen [cytoplasm]
   Note: Modeling reaction required for intercellular transport, gene unknown

439. O2 transport
   oxygen [cytoplasm] <-> oxygen [peroxisome]
   Note: Modeling reaction required for intercellular transport, gene unknown

440. octadecanoate (n-C18:0) transport
   stearate [extracellular] <-> stearate [cytoplasm]
   Note: Modeling reaction required for intercellular transport, gene unknown

441. octadecanoate (n-C18:0) transport
   stearate [cytoplasm] <-> stearate [peroxisome]
   Evidence: PMID 8993619
   Note: Modeling reaction required for intercellular transport, gene unknown

442. stearate transport, cytoplasm-ER membrane
   stearate [cytoplasm] <-> stearate [endoplasmic reticulum membrane]
   Note: Modeling reaction required for intercellular transport, gene unknown

443. octadecanoate (n-C18:0) transport, cytoplasm-lipid particle
   stearate [cytoplasm] <-> stearate [lipid particle]
   Note: Modeling reaction required for intercellular transport, gene unknown

444. stearate transport, cell envelope-cytoplasm
   stearate [cell envelope] <-> stearate [cytoplasm]
   Note: Modeling reaction required for intercellular transport, gene unknown

445. stearate transport, mitochondrial membrane-cytoplasm
   stearate [mitochondrial membrane] <-> stearate [cytoplasm]
   Note: Modeling reaction required for intercellular transport, gene unknown

446. oxaloacetate transport
   oxaloacetate [cytoplasm] <-> oxaloacetate [extracellular]
   Note: Modeling reaction required for intercellular transport, gene unknown

447. palmitoyl-CoA transport
   palmitoyl-CoA [cytoplasm] <-> palmitoyl-CoA [endoplasmic reticulum]
   Note: Modeling reaction required for intercellular transport, gene unknown

448. panthetheine 4'-phosphate transport
   pantetheine 4'-phosphate [cytoplasm] <-> pantetheine 4'-phosphate [mitochondrion]
   Note: Modeling reaction required for intercellular transport, gene unknown

449. phenylacetaldehyde transport
   phenylacetaldehyde [cytoplasm] <-> phenylacetaldehyde [extracellular]
   Note: Modeling reaction required for intercellular transport, gene unknown

450. phenylacetaldehyde transport
   phenylacetaldehyde [cytoplasm] <-> phenylacetaldehyde [mitochondrion]
   Note: Modeling reaction required for intercellular transport, gene unknown

451. phosphate transport
   phosphate [cytoplasm] <-> phosphate [vacuole]
   Note: Modeling reaction required for intercellular transport, gene unknown

452. protoporphyrinogen IX transport
   protoporphyrinogen [cytoplasm] <-> protoporphyrinogen [mitochondrion]
   Note: Modeling reaction required for intercellular transport, gene unknown

453. PRPP transport
   PRPP [cytoplasm] <-> PRPP [mitochondrion]
   Note: Modeling reaction required for intercellular transport, gene unknown

454. pyrophosphate transport
   diphosphate [cytoplasm] <-> diphosphate [mitochondrion]
   Note: Modeling reaction required for intercellular transport, gene unknown

455. quinolinate transport
   quinolinate [cytoplasm] <-> quinolinate [mitochondrion]
   Note: Modeling reaction required for intercellular transport, gene unknown

456. reduced thioredoxin transport
   TRX1 [cytoplasm] <-> TRX1 [peroxisome]
   Note: Modeling reaction required for intercellular transport, gene unknown

457. riboflavin transport
   riboflavin [extracellular] -> riboflavin [cytoplasm]
   Note: Modeling reaction required for intercellular transport, gene unknown

458. riboflavin transport
   riboflavin [cytoplasm] -> riboflavin [mitochondrion]
   Note: Modeling reaction required for intercellular transport, gene unknown

459. ribose transporter
   D-ribose [extracellular] -> D-ribose [cytoplasm]
   Note: Modeling reaction required for intercellular transport, gene unknown

460. squalene transport
   squalene [cytoplasm] <-> squalene [endoplasmic reticulum]
   Note: Modeling reaction required for intercellular transport, gene unknown

461. squalene-2,3-epoxide transport
   (S)-2,3-epoxysqualene [endoplasmic reticulum] <-> (S)-2,3-epoxysqualene [cytoplasm]
   Note: Modeling reaction required for intercellular transport, gene unknown

462. thymidine transport
   thymidine [extracellular] -> thymidine [cytoplasm]
   Note: Modeling reaction required for intercellular transport, gene unknown

463. trehalose transporter
   H+ [cytoplasm] + trehalose [cytoplasm] <-> H+ [extracellular] + trehalose [extracellular]
   Genes: YALI0A14212g or YALI0B00396g
   Evidence: PMID 10957961
   Note: Reaction included due to orthology with S. cerevisiae gene, added by getModelFromHomology

464. trehalose vacuolar transport
   trehalose [cytoplasm] <-> trehalose [vacuole]
   Note: Modeling reaction required for intercellular transport, gene unknown

465. tryptophol transport
   tryptophol [cytoplasm] <-> tryptophol [extracellular]
   Note: Modeling reaction required for intercellular transport, gene unknown

466. tryptophol transport
   tryptophol [cytoplasm] <-> tryptophol [mitochondrion]
   Note: Modeling reaction required for intercellular transport, gene unknown

467. water diffusion
   H2O [cytoplasm] <-> H2O [endoplasmic reticulum]
   Note: Modeling reaction required for intercellular transport, gene unknown

468. water diffusion
   H2O [cytoplasm] <-> H2O [Golgi]
   Note: Modeling reaction required for intercellular transport, gene unknown

469. water diffusion
   H2O [cytoplasm] <-> H2O [mitochondrion]
   Note: Modeling reaction required for intercellular transport, gene unknown

470. water diffusion
   H2O [cytoplasm] <-> H2O [nucleus]
   Note: Modeling reaction required for intercellular transport, gene unknown

471. water diffusion
   H2O [cytoplasm] <-> H2O [peroxisome]
   Note: Modeling reaction required for intercellular transport, gene unknown

472. water diffusion
   H2O [cytoplasm] <-> H2O [vacuole]
   Note: Modeling reaction required for intercellular transport, gene unknown

473. xanthine transport
   9H-xanthine [extracellular] <-> 9H-xanthine [cytoplasm]
   Note: Modeling reaction required for intercellular transport, gene unknown

474. xanthine phosphoribosyltransferase, EC 2.4.2.-
   9H-xanthine + PRPP -> diphosphate + xanthosine-5-phosphate  (cytoplasm)
   Genes: YALI0E16753g
   Note: Reaction included due to orthology and bidirectional BLAST with S. cerevisiae gene, added by getModelFromHomology

475. xanthosine transport
   xanthosine [extracellular] -> xanthosine [cytoplasm]
   Note: Modeling reaction required for intercellular transport, gene unknown

476. xylitol transport
   xylitol [extracellular] <-> xylitol [cytoplasm]
   Note: Modeling reaction required for intercellular transport, gene unknown

477. coenzyme A transport
   CoA [cytoplasm] <-> CoA [lipid particle]
   Evidence: PMID 22672422
   Note: Modeling reaction required for intercellular transport, gene unknown

478. 14-demethyllanosterol transport
   14-demethyllanosterol [extracellular] <-> 14-demethyllanosterol [cytoplasm]
   Note: Modeling reaction required for intercellular transport, gene unknown

479. ergosta-5,7,22,24(28)-tetraen-3beta-ol transport
   ergosta-5,7,22,24(28)-tetraen-3beta-ol [extracellular] <-> ergosta-5,7,22,24(28)-tetraen-3beta-ol [cytoplasm]
   Note: Modeling reaction required for intercellular transport, gene unknown

480. ergosta-5,6,22,24,(28)-tetraen-3beta-ol transport
   ergosta-5,7,22,24(28)-tetraen-3beta-ol [cytoplasm] <-> ergosta-5,7,22,24(28)-tetraen-3beta-ol [endoplasmic reticulum]
   Note: Modeling reaction required for intercellular transport, gene unknown

481. 3-hydroxyacyl-thioester dehydratase (trans-but-2-enoyl-ACP), EC 4.2.1.-
   3-hydroxybutanoyl-ACP <-> H2O + trans-but-2-enoyl-ACP  (mitochondrion)
   Genes: YALI0A19096g
   Evidence: PMID 15387819
   Note: Reaction included due to orthology with S. cerevisiae gene, added by getModelFromHomology

482. 3-hydroxyacyl-thioester dehydratase (trans-hex-2-enoyl-ACP), EC 4.2.1.-
   3-hydroxyhexanoyl-ACP <-> H2O + trans-hex-2-enoyl-ACP  (mitochondrion)
   Genes: YALI0A19096g
   Evidence: PMID 15387819
   Note: Reaction included due to orthology with S. cerevisiae gene, added by getModelFromHomology

483. 3-hydroxyacyl-thioester dehydratase (trans-oct-2-enoyl-ACP), EC 4.2.1.-
   3-hydroxyoctanoyl-ACP <-> H2O + trans-oct-2-enoyl-ACP  (mitochondrion)
   Genes: YALI0A19096g
   Evidence: PMID 15387819
   Note: Reaction included due to orthology with S. cerevisiae gene, added by getModelFromHomology

484. octanoate (n-C8:0) transport
   octanoate [extracellular] <-> octanoate [cytoplasm]
   Note: Modeling reaction required for intercellular transport, gene unknown

485. fatty acid transport
   octanoate [cytoplasm] <-> octanoate [peroxisome]
   Note: Modeling reaction required for intercellular transport, gene unknown

486. decanoate (n-C10:0) transport
   decanoate [extracellular] <-> decanoate [cytoplasm]
   Note: Modeling reaction required for intercellular transport, gene unknown

487. fatty acid transport
   decanoate [cytoplasm] <-> decanoate [peroxisome]
   Note: Modeling reaction required for intercellular transport, gene unknown

488. laurate (n-C12:0) transport
   laurate [extracellular] <-> laurate [cytoplasm]
   Note: Modeling reaction required for intercellular transport, gene unknown

489. fatty acid transport
   laurate [cytoplasm] <-> laurate [peroxisome]
   Note: Modeling reaction required for intercellular transport, gene unknown

490. laurate transport, cytoplasm-ER membrane
   laurate [cytoplasm] <-> laurate [endoplasmic reticulum membrane]
   Note: Modeling reaction required for intercellular transport, gene unknown

491. laurate transport, ER membrane-lipid particle
   laurate [endoplasmic reticulum membrane] <-> laurate [lipid particle]
   Note: Modeling reaction required for intercellular transport, gene unknown

492. butyrate (n-C4:0) transport
   butyrate [extracellular] <-> butyrate [cytoplasm]
   Note: Modeling reaction required for intercellular transport, gene unknown

493. butyrate (n-C4:0) transport, cytoplasm-peroxisome
   butyrate [cytoplasm] <-> butyrate [peroxisome]
   Note: Modeling reaction required for intercellular transport, gene unknown

494. hexanoate (n-C6:0) transport
   hexanoate [extracellular] <-> hexanoate [cytoplasm]
   Note: Modeling reaction required for intercellular transport, gene unknown

495. hexanoate (n-C6:0) transport, cytoplasm-peroxisome
   hexanoate [cytoplasm] <-> hexanoate [peroxisome]
   Note: Modeling reaction required for intercellular transport, gene unknown

496. octadecenoate (n-C18:1) transport
   oleate [extracellular] <-> oleate [cytoplasm]
   Note: Modeling reaction required for intercellular transport, gene unknown

497. octadecenoate (n-C18:1) transport, cytoplasm-peroxisome
   oleate [cytoplasm] <-> oleate [peroxisome]
   Note: Modeling reaction required for intercellular transport, gene unknown

498. oleate transport, cytoplasm-ER membrane
   oleate [cytoplasm] <-> oleate [endoplasmic reticulum membrane]
   Note: Modeling reaction required for intercellular transport, gene unknown

499. octadecenoate (n-C18:1) transport, cytoplasm-lipid particle
   oleate [cytoplasm] <-> oleate [lipid particle]
   Note: Modeling reaction required for intercellular transport, gene unknown

500. oleate transport, cell envelope-cytoplasm
   oleate [cell envelope] <-> oleate [cytoplasm]
   Note: Modeling reaction required for intercellular transport, gene unknown

501. fatty-acid--CoA ligase (behenate), ER membrane
   CoA + ATP + behenate <-> docosanoyl-CoA + AMP + diphosphate  (endoplasmic reticulum membrane)
   Genes: YALI0E16016g
   Evidence: PMID 22345606
   Note: Reaction included due to orthology and bidirectional BLAST with S. cerevisiae gene, added by getModelFromHomology

502. docosanoyl-CoA transport, cytoplasm-ER membrane
   docosanoyl-CoA [cytoplasm] <-> docosanoyl-CoA [endoplasmic reticulum membrane]
   Note: Modeling reaction required for intercellular transport, gene unknown

503. fatty-acid--CoA ligase (behenate), lipid particle
   CoA + ATP + behenate <-> diphosphate + AMP + docosanoyl-CoA  (lipid particle)
   Genes: YALI0E16016g
   Evidence: PMID 22345606
   Note: Reaction included due to orthology and bidirectional BLAST with S. cerevisiae gene, added by getModelFromHomology

504. docosanoyl-CoA transport, lipid particle-cytoplasm
   docosanoyl-CoA [lipid particle] <-> docosanoyl-CoA [cytoplasm]
   Note: Modeling reaction required for intercellular transport, gene unknown

505. docosanoyl-CoA transport, cell envelope-cytoplasm
   docosanoyl-CoA [cell envelope] <-> docosanoyl-CoA [cytoplasm]
   Note: Modeling reaction required for intercellular transport, gene unknown

506. 2-enoyl-CoA hydratase (3-hydroxydecanoyl-CoA), EC 1.1.1.n12, 4.2.1.119
   H2O + trans-dec-2-enoyl-CoA -> (R)-3-hydroxydecanoyl-CoA  (peroxisome)
   Genes: YALI0E15378g
   Evidence: PMID 12697341
   Note: Reaction included due to bidirectional BLAST with S. cerevisiae gene, added by getModelFromHomology

507. 3-hydroxyacyl-CoA dehydrogenase (3-oxodecanoyl-CoA), EC 1.1.1.n12, 4.2.1.119
   NAD + (R)-3-hydroxydecanoyl-CoA -> 3-oxodecanoyl-CoA + H+ + NADH  (peroxisome)
   Genes: YALI0E15378g
   Evidence: PMID 12697341
   Note: Reaction included due to bidirectional BLAST with S. cerevisiae gene, added by getModelFromHomology

508. 2-enoyl-CoA hydratase (3-hydroxydodecanoyl-CoA), EC 1.1.1.n12, 4.2.1.119
   H2O + trans-dodec-2-enoyl-CoA -> (R)-3-hydroxylauroyl-CoA  (peroxisome)
   Genes: YALI0E15378g
   Evidence: PMID 12697341
   Note: Reaction included due to bidirectional BLAST with S. cerevisiae gene, added by getModelFromHomology

509. 3-hydroxyacyl-CoA dehydrogenase (3-oxododecanoyl-CoA), EC 1.1.1.n12, 4.2.1.119
   NAD + (R)-3-hydroxylauroyl-CoA -> 3-oxolauroyl-CoA + H+ + NADH  (peroxisome)
   Genes: YALI0E15378g
   Evidence: PMID 12697341
   Note: Reaction included due to bidirectional BLAST with S. cerevisiae gene, added by getModelFromHomology

510. 2-enoyl-CoA hydratase (3-hydroxytetradecanoyl-CoA), EC 1.1.1.n12, 4.2.1.119
   H2O + trans-tetradec-2-enoyl-CoA -> (S)-3-hydroxytetradecanoyl-CoA  (peroxisome)
   Genes: YALI0E15378g
   Evidence: PMID 12697341
   Note: Reaction included due to bidirectional BLAST with S. cerevisiae gene, added by getModelFromHomology

511. 3-hydroxyacyl-CoA dehydrogenase (3-oxotetradecanoyl-CoA), EC 1.1.1.n12, 4.2.1.119
   NAD + (S)-3-hydroxytetradecanoyl-CoA -> 3-oxotetradecanoyl-CoA + H+ + NADH  (peroxisome)
   Genes: YALI0E15378g
   Note: Reaction included due to bidirectional BLAST with S. cerevisiae gene, added by getModelFromHomology

512. 2-enoyl-CoA hydratase (3-hydroxyhexadecanoyl-CoA), EC 1.1.1.n12, 4.2.1.119
   H2O + hexadec-2-enoyl-CoA -> (S)-3-hydroxypalmitoyl-CoA  (peroxisome)
   Genes: YALI0E15378g
   Evidence: PMID 12697341
   Note: Reaction included due to bidirectional BLAST with S. cerevisiae gene, added by getModelFromHomology

513. 3-hydroxyacyl-CoA dehydrogenase (3-oxohexadecanoyl-CoA), EC 1.1.1.n12, 4.2.1.119
   NAD + (S)-3-hydroxypalmitoyl-CoA -> 3-oxopalmitoyl-CoA + H+ + NADH  (peroxisome)
   Genes: YALI0E15378g
   Evidence: PMID 12697341
   Note: Reaction included due to bidirectional BLAST with S. cerevisiae gene, added by getModelFromHomology

514. 2-enoyl-CoA hydratase (3-hydroxyoctadecanoyl-CoA), EC 1.1.1.n12, 4.2.1.119
   H2O + trans-octadec-2-enoyl-CoA -> 3-hydroxyoctadecanoyl-CoA  (peroxisome)
   Genes: YALI0E15378g
   Evidence: PMID 12697341
   Note: Reaction included due to bidirectional BLAST with S. cerevisiae gene, added by getModelFromHomology

515. 3-hydroxyacyl-CoA dehydrogenase (3-oxooctadecanoyl-CoA), EC 1.1.1.n12, 4.2.1.119
   NAD + 3-hydroxyoctadecanoyl-CoA -> 3-oxooctadecanoyl-CoA + H+ + NADH  (peroxisome)
   Genes: YALI0E15378g
   Evidence: PMID 12697341
   Note: Reaction included due to bidirectional BLAST with S. cerevisiae gene, added by getModelFromHomology

516. 2-enoyl-CoA hydratase (3-hydroxyhexacosanoyl-CoA), EC 1.1.1.n12, 4.2.1.119
   H2O + trans-hexacos-2-enoyl-CoA -> (S)-3-hydroxyhexacosanoyl-CoA  (peroxisome)
   Genes: YALI0E15378g
   Evidence: PMID 12697341
   Note: Reaction included due to bidirectional BLAST with S. cerevisiae gene, added by getModelFromHomology

517. 3-hydroxyacyl-CoA dehydrogenase (3-oxohexacosanoyl-CoA), EC 1.1.1.n12, 4.2.1.119
   NAD + (S)-3-hydroxyhexacosanoyl-CoA -> 3-oxohexacosanoyl-CoA + H+ + NADH  (peroxisome)
   Genes: YALI0E15378g
   Evidence: PMID 12697341
   Note: Reaction included due to bidirectional BLAST with S. cerevisiae gene, added by getModelFromHomology

518. 2-enoyl-CoA hydratase (3-hydroxybutanoyl-CoA), EC 1.1.1.n12, 4.2.1.119
   H2O + trans-but-2-enoyl-CoA -> (R)-3-hydroxybutanoyl-CoA  (peroxisome)
   Genes: YALI0E15378g
   Evidence: PMID 12697341
   Note: Reaction included due to bidirectional BLAST with S. cerevisiae gene, added by getModelFromHomology

519. 3-hydroxyacyl-CoA dehydrogenase (3-oxobutanoyl-CoA), EC 1.1.1.n12, 4.2.1.119
   NAD + (R)-3-hydroxybutanoyl-CoA -> H+ + acetoacetyl-CoA + NADH  (peroxisome)
   Genes: YALI0E15378g
   Evidence: PMID 12697341
   Note: Reaction included due to bidirectional BLAST with S. cerevisiae gene, added by getModelFromHomology

520. 2-enoyl-CoA hydratase (3-hydroxyhexanoyl-CoA), EC 1.1.1.n12, 4.2.1.119
   H2O + trans-hex-2-enoyl-CoA -> (R)-3-hydroxyhexanoyl-CoA  (peroxisome)
   Genes: YALI0E15378g
   Evidence: PMID 12697341
   Note: Reaction included due to bidirectional BLAST with S. cerevisiae gene, added by getModelFromHomology

521. 3-hydroxyacyl-CoA dehydrogenase (3-oxohexanoyl-CoA), EC 1.1.1.n12, 4.2.1.119
   NAD + (R)-3-hydroxyhexanoyl-CoA -> H+ + 3-oxohexanoyl-CoA + NADH  (peroxisome)
   Genes: YALI0E15378g
   Evidence: PMID 12697341
   Note: Reaction included due to bidirectional BLAST with S. cerevisiae gene, added by getModelFromHomology

522. 2-enoyl-CoA hydratase (3-hydroxyoctanoyl-CoA), EC 1.1.1.n12, 4.2.1.119
   H2O + trans-oct-2-enoyl-CoA -> (R)-3-hydroxyoctanoyl-CoA  (peroxisome)
   Genes: YALI0E15378g
   Evidence: PMID 12697341
   Note: Reaction included due to bidirectional BLAST with S. cerevisiae gene, added by getModelFromHomology

523. 3-hydroxyacyl-CoA dehydrogenase (3-oxooctanoyl-CoA), EC 1.1.1.n12, 4.2.1.119
   NAD + (R)-3-hydroxyoctanoyl-CoA -> H+ + 3-oxooctanoyl-CoA + NADH  (peroxisome)
   Genes: YALI0E15378g
   Evidence: PMID 12697341
   Note: Reaction included due to bidirectional BLAST with S. cerevisiae gene, added by getModelFromHomology

524. 2-enoyl-CoA hydratase (3-hydroxyicosanoyl-CoA), EC 1.1.1.n12, 4.2.1.119
   H2O + trans-icos-2-enoyl-CoA -> (R)-3-hydroxyicosanoyl-CoA  (peroxisome)
   Genes: YALI0E15378g
   Evidence: PMID 12697341
   Note: Reaction included due to bidirectional BLAST with S. cerevisiae gene, added by getModelFromHomology

525. 3-hydroxyacyl-CoA dehydrogenase (3-oxoicosanoyl-CoA), EC 1.1.1.n12, 4.2.1.119
   NAD + (R)-3-hydroxyicosanoyl-CoA -> H+ + 3-oxoicosanoyl-CoA + NADH  (peroxisome)
   Genes: YALI0E15378g
   Evidence: PMID 12697341
   Note: Reaction included due to bidirectional BLAST with S. cerevisiae gene, added by getModelFromHomology

526. 2-enoyl-CoA hydratase (3-hydroxydocosanoyl-CoA), EC 1.1.1.n12, 4.2.1.119
   H2O + trans-docos-2-enoyl-CoA -> (R)-3-hydroxydocosanoyl-CoA  (peroxisome)
   Genes: YALI0E15378g
   Evidence: PMID 12697341
   Note: Reaction included due to bidirectional BLAST with S. cerevisiae gene, added by getModelFromHomology

527. 3-hydroxyacyl-CoA dehydrogenase (3-oxodocosanoyl-CoA), EC 1.1.1.n12, 4.2.1.119
   NAD + (R)-3-hydroxydocosanoyl-CoA -> H+ + 3-oxodocosanoyl-CoA + NADH  (peroxisome)
   Genes: YALI0E15378g
   Evidence: PMID 12697341
   Note: Reaction included due to bidirectional BLAST with S. cerevisiae gene, added by getModelFromHomology

528. 2-enoyl-CoA hydratase (3-hydroxytetracosanoyl-CoA), EC 1.1.1.n12, 4.2.1.119
   H2O + trans-tetracos-2-enoyl-CoA -> (R)-3-hydroxytetracosanoyl-CoA  (peroxisome)
   Genes: YALI0E15378g
   Evidence: PMID 12697341
   Note: Reaction included due to bidirectional BLAST with S. cerevisiae gene, added by getModelFromHomology

529. 3-hydroxyacyl-CoA dehydrogenase (3-oxotetracosanoyl-CoA), EC 1.1.1.n12, 4.2.1.119
   NAD + (R)-3-hydroxytetracosanoyl-CoA -> H+ + 3-oxotetracosanoyl-CoA + NADH  (peroxisome)
   Genes: YALI0E15378g
   Evidence: PMID 12697341
   Note: Reaction included due to bidirectional BLAST with S. cerevisiae gene, added by getModelFromHomology

530. 2-enoyl-CoA hydratase (3-hydroxy-cis-hexadec-9-enoyl-CoA), EC 1.1.1.n12, 4.2.1.119
   H2O + trans-2,cis-9-hexadecadienoyl-CoA -> (R)-3-hydroxy-cis-hexadec-9-enoyl-CoA  (peroxisome)
   Genes: YALI0E15378g
   Evidence: PMID 12697341
   Note: Reaction included due to bidirectional BLAST with S. cerevisiae gene, added by getModelFromHomology

531. 3-hydroxyacyl-CoA dehydrogenase (3-oxo-cis-hexadec-9-enoyl-CoA), EC 1.1.1.n12, 4.2.1.119
   NAD + (R)-3-hydroxy-cis-hexadec-9-enoyl-CoA -> H+ + 3-oxo-cis-hexadec-9-enoyl-CoA + NADH  (peroxisome)
   Genes: YALI0E15378g
   Evidence: PMID 12697341
   Note: Reaction included due to bidirectional BLAST with S. cerevisiae gene, added by getModelFromHomology

532. 2-enoyl-CoA hydratase (3-hydroxy-cis-tetradec-7-enoyl-CoA), EC 1.1.1.n12, 4.2.1.119
   H2O + trans-2,cis-7-tetradecadienoyl-CoA -> (R)-3-hydroxy-cis-tetradec-7-enoyl-CoA  (peroxisome)
   Genes: YALI0E15378g
   Evidence: PMID 12697341
   Note: Reaction included due to bidirectional BLAST with S. cerevisiae gene, added by getModelFromHomology

533. 3-hydroxyacyl-CoA dehydrogenase (3-oxo-cis-tetradec-7-enoyl-CoA), EC 1.1.1.n12, 4.2.1.119
   NAD + (R)-3-hydroxy-cis-tetradec-7-enoyl-CoA -> H+ + 3-oxo-cis-tetradec-7-enoyl-CoA + NADH  (peroxisome)
   Genes: YALI0E15378g
   Evidence: PMID 12697341
   Note: Reaction included due to bidirectional BLAST with S. cerevisiae gene, added by getModelFromHomology

534. 2-enoyl-CoA hydratase (3-hydroxy-cis-dodec-5-enoyl-CoA), EC 1.1.1.n12, 4.2.1.119
   H2O + trans-2,cis-5-dodecadienoyl-CoA -> (R)-3-hydroxy-cis-dodec-5-enoyl-CoA  (peroxisome)
   Genes: YALI0E15378g
   Evidence: PMID 12697341
   Note: Reaction included due to bidirectional BLAST with S. cerevisiae gene, added by getModelFromHomology

535. 3-hydroxyacyl-CoA dehydrogenase (3-oxo-cis-dodec-5-enoyl-CoA), EC 1.1.1.n12, 4.2.1.119
   NAD + (R)-3-hydroxy-cis-dodec-5-enoyl-CoA -> H+ + 3-oxo-cis-dodec-5-enoyl-CoA + NADH  (peroxisome)
   Genes: YALI0E15378g
   Evidence: PMID 12697341
   Note: Reaction included due to bidirectional BLAST with S. cerevisiae gene, added by getModelFromHomology

536. 2-enoyl-CoA hydratase (3-hydroxy-cis-octadec-9-enoyl-CoA), EC 1.1.1.n12, 4.2.1.119
   H2O + trans-2,cis-9-octadecadienoyl-CoA -> (R)-3-hydroxy-cis-octadec-9-enoyl-CoA  (peroxisome)
   Genes: YALI0E15378g
   Evidence: PMID 12697341
   Note: Reaction included due to bidirectional BLAST with S. cerevisiae gene, added by getModelFromHomology

537. 3-hydroxyacyl-CoA dehydrogenase (3-oxo-cis-octadec-9-enoyl-CoA), EC 1.1.1.n12, 4.2.1.119
   NAD + (R)-3-hydroxy-cis-octadec-9-enoyl-CoA -> H+ + 3-oxo-cis-octadec-9-enoyl-CoA + NADH  (peroxisome)
   Genes: YALI0E15378g
   Evidence: PMID 12697341
   Note: Reaction included due to bidirectional BLAST with S. cerevisiae gene, added by getModelFromHomology

538. 2-enoyl-CoA hydratase (3-hydroxy-cis-hexadec-7-enoyl-CoA), EC 1.1.1.n12, 4.2.1.119
   H2O + trans-2,cis-7-hexadecadienoyl-CoA -> (R)-3-hydroxy-cis-hexadec-7-enoyl-CoA  (peroxisome)
   Genes: YALI0E15378g
   Evidence: PMID 12697341
   Note: Reaction included due to bidirectional BLAST with S. cerevisiae gene, added by getModelFromHomology

539. 3-hydroxyacyl-CoA dehydrogenase (3-oxo-cis-hexadec-7-enoyl-CoA), EC 1.1.1.n12, 4.2.1.119
   NAD + (R)-3-hydroxy-cis-hexadec-7-enoyl-CoA -> H+ + 3-oxo-cis-hexadec-7-enoyl-CoA + NADH  (peroxisome)
   Genes: YALI0E15378g
   Evidence: PMID 12697341
   Note: Reaction included due to bidirectional BLAST with S. cerevisiae gene, added by getModelFromHomology

540. 2-enoyl-CoA hydratase (3-hydroxy-cis-tetradec-5-enoyl-CoA), EC 1.1.1.n12, 4.2.1.119
   H2O + trans-2,cis-5-tetradecadienoyl-CoA -> (R)-3-hydroxy-cis-tetradec-5-enoyl-CoA  (peroxisome)
   Genes: YALI0E15378g
   Evidence: PMID 12697341
   Note: Reaction included due to bidirectional BLAST with S. cerevisiae gene, added by getModelFromHomology

541. 3-hydroxyacyl-CoA dehydrogenase (3-oxo-cis-tetradec-5-enoyl-CoA), EC 1.1.1.n12, 4.2.1.119
   NAD + (R)-3-hydroxy-cis-tetradec-5-enoyl-CoA -> H+ + 3-oxo-cis-tetradec-5-enoyl-CoA + NADH  (peroxisome)
   Genes: YALI0E15378g
   Evidence: PMID 12697341
   Note: Reaction included due to bidirectional BLAST with S. cerevisiae gene, added by getModelFromHomology

542. malonyl-CoA transport, cytoplasm-ER membrane
   malonyl-CoA [cytoplasm] <-> malonyl-CoA [endoplasmic reticulum membrane]
   Note: Modeling reaction required for intercellular transport, gene unknown

543. lauroyl-CoA transport, cytoplasm-ER membrane
   lauroyl-CoA [cytoplasm] <-> lauroyl-CoA [endoplasmic reticulum membrane]
   Note: Modeling reaction required for intercellular transport, gene unknown

544. myristoyl-CoA transport, cytoplasm-ER membrane
   myristoyl-CoA [cytoplasm] <-> myristoyl-CoA [endoplasmic reticulum membrane]
   Note: Modeling reaction required for intercellular transport, gene unknown

545. palmitoyl-CoA transport, cytoplasm-ER membrane
   palmitoyl-CoA [cytoplasm] <-> palmitoyl-CoA [endoplasmic reticulum membrane]
   Note: Modeling reaction required for intercellular transport, gene unknown

546. palmitoleoyl-CoA transport, cytoplasm-ER membrane
   palmitoleoyl-CoA [cytoplasm] <-> palmitoleoyl-CoA [endoplasmic reticulum membrane]
   Note: Modeling reaction required for intercellular transport, gene unknown